645462.3.PATRIC.KEGGprot.bhi (csbl/cdifficile_diet_interactions): Limonene and pinene degradation
Organism: an organism or community that the file does not name
3 reactions and 4 genes.
The model file names no subsystems; reactions are grouped by the subsystem or pathway that their identifiers have in BiGG, VMH, KEGG or MetaCyc, so a group may be only a fragment of its pathway.
Identifiers like cdc:CD196_2070 are KEGG genes, often of other species, which seem to stand in for this genome's matching genes.

1. Perillyl-alcohol:NAD+ oxidoreductase (rxn02772_c), EC 1.1.1.144
   Perillyl alcohol + NAD <=> Perillaldehyde + NADH + H+  (cytosol)
   Genes: ag:AAC25032

2. Aldehyde:NAD+ oxidoreductase (rxn04234_c), EC 1.2.1.3
   H2O + NAD + Perillaldehyde <=> Perillic acid + NADH + 2 H+  (cytosol)
   Genes: cdc:CD196_2070

3. 4-isopropenyl-7-methyloxepan-2-one lactonohydrolase (rxn14136_c), EC 3.1.1.83
   (4S,7R)-4-Isopropenyl-7-methyl-2-oxo-oxepanone + H2O => (3S)-6-Hydroxy-3-isopropenyl-heptanoate + H+  (cytosol)
   Genes: kphy:AOZ06_24390 or lmoi:VV02_16325

Genes: ag:AAC25032, cdc:CD196_2070, kphy:AOZ06_24390, lmoi:VV02_16325